Citrate cycle (TCA cycle) in an organism or community that the file does not name
Subsystem of bin1.mdl (vicru93/Community-scale-metabolic-modelling-in-AD), a genome-scale metabolic model of an organism or community that the file does not name. It holds 6 reactions and 24 genes.
The model file names no subsystems; reactions are grouped by the subsystem or pathway that their identifiers have in BiGG, VMH, KEGG or MetaCyc, so a group may be only a fragment of its pathway.

1. Pyruvate:carbon-dioxide ligase (ADP-forming), EC 6.4.1.1
   ATP + Pyruvate + H2CO3 ⇌ ADP + Phosphate + Oxaloacetate + H+  (cytosol)
   Genes: bin1.fa_assembly.RAST.CDS.2047 and bin1.fa_assembly.RAST.CDS.1666_mRNA and bin1.fa_assembly.RAST.CDS.2047_mRNA and bin1.fa_assembly.RAST.CDS.1666

2. (S)-malate:NAD+ oxidoreductase, EC 1.1.1.299, 1.1.1.37
   NAD + L-Malate ⇌ NADH + Oxaloacetate + H+  (cytosol)
   Genes: bin1.fa_assembly.RAST.CDS.1040 and bin1.fa_assembly.RAST.CDS.1040_mRNA

3. acetyl-CoA:oxaloacetate C-acetyltransferase (thioester-hydrolysing), EC 2.3.3.3, 4.1.3.7, 2.3.3.16, 2.3.3.1
   H2O + Acetyl-CoA + Oxaloacetate → CoA + H+ + Citrate  (cytosol)
   Genes: bin1.fa_assembly.RAST.CDS.879_mRNA and bin1.fa_assembly.RAST.CDS.879

4. Succinate:CoA ligase (ADP-forming), EC 6.2.1.5
   ATP + CoA + Succinate ⇌ ADP + Phosphate + Succinyl-CoA  (cytosol)
   Genes: bin1.fa_assembly.RAST.CDS.2068_mRNA and bin1.fa_assembly.RAST.CDS.2068 and bin1.fa_assembly.RAST.CDS.2253 and bin1.fa_assembly.RAST.CDS.2253_mRNA

5. (S)-malate hydro-lyase (fumarate-forming), EC 4.2.1.2
   L-Malate ⇌ H2O + Fumarate  (cytosol)
   Genes: (bin1.fa_assembly.RAST.CDS.2061_mRNA and bin1.fa_assembly.RAST.CDS.2061) or bin1.fa_assembly.RAST.CDS.1781 or (bin1.fa_assembly.RAST.CDS.878 and bin1.fa_assembly.RAST.CDS.1835)

6. 2-oxoglutarate:ferredoxin oxidoreductase (decarboxylating), EC 1.2.7.3
   CoA + 2-Oxoglutarate + 2 Oxidizedferredoxin → CO2 + H+ + Succinyl-CoA + 2 Reducedferredoxin  (cytosol)
   Genes: bin1.fa_assembly.RAST.CDS.51 and bin1.fa_assembly.RAST.CDS.52 and bin1.fa_assembly.RAST.CDS.86 and bin1.fa_assembly.RAST.CDS.54 and bin1.fa_assembly.RAST.CDS.55 and bin1.fa_assembly.RAST.CDS.87 and bin1.fa_assembly.RAST.CDS.53